One subsystem of SRR9219868.asm1 (Gibbons-Lab/2021_microbiome_course_data), a genome-scale metabolic model of an organism or community that the file does not name: 3 reactions and 2 genes.
The model file names no subsystems; reactions are grouped by the subsystem or pathway that their identifiers have in BiGG, VMH, KEGG or MetaCyc, so a group may be only a fragment of its pathway.

- Adenosyl cobinamide + GTP <=> Adenosyl cobinamide phosphate + GDP + H+ in the cytosol. GDOCBIK, encoded by k141_142_33.
- S-Adenosyl-L-methionine + 7 H+ + Uroporphyrinogen III => S-Adenosyl-L-homocysteine + Precorrin-1 in the cytosol. SAMU3, encoded by k141_195_31.
- S-Adenosyl-L-methionine + Precorrin-1 => S-Adenosyl-L-homocysteine + Dihydrosirohydrochlorin + 8 H+ in the cytosol. ALMPC, encoded by k141_195_31.

Subsystem: Vitamin B12 and protoheme metabolism